Metabolic pathways - Burkholderia pseudomallei MSHR305 (part 5 of 11)
KEGG pathway bpse01100
Organism: Burkholderia pseudomallei MSHR305 (Prokaryotes > Bacteria > Betaproteobacteria > Burkholderia)
Projected from a reference pathway through KEGG orthologs, so not all of it need apply to this organism.

Cobalamin biosynthesis, anaerobic, uroporphyrinogen III => sirohydrochlorin => cobyrinate a,c-diamide (module M00924, partly present):
(1) Uroporphyrinogen III <=> Precorrin 2. 2 S-Adenosyl-L-methionine + Uroporphyrinogen III <=> 2 S-Adenosyl-L-homocysteine + Precorrin 2 (R03194, EC 2.1.1.107). Catalysed by uroporphyrin-III C-methyltransferase: cobA (BDL_1076), cobA (BDL_4536); uroporphyrinogen III methyltransferase / synthase: BDL_1020.
(2) Precorrin 2 <=> Sirohydrochlorin. Reaction R03947. No gene is listed for this step.
(3) Sirohydrochlorin <=> Cobalt-sirohydrochlorin. Sirohydrochlorin + Cobalt ion <=> Cobalt-sirohydrochlorin + 2 H+ (R05807, EC 4.99.1.3). Catalysed by sirohydrochlorin cobaltochelatase: BDL_1074.
(4) Cobalt-sirohydrochlorin <=> Cobalt-factor III. Cobalt-sirohydrochlorin + S-Adenosyl-L-methionine <=> Cobalt-factor III + S-Adenosyl-L-homocysteine (R05808, EC 2.1.1.151). Catalysed by precorrin-2/cobalt-factor-2 C20-methyltransferase: cobI (BDL_285).
(5) Cobalt-factor III <=> Cobalt-precorrin 4. S-Adenosyl-L-methionine + Cobalt-factor III + Reduced acceptor <=> S-Adenosyl-L-homocysteine + Cobalt-precorrin 4 + Acceptor (R11580, EC 2.1.1.272). Catalysed by cobalt-precorrin 5A hydrolase / cobalt-factor III methyltransferase / precorrin-3B C17-methyltransferase: cobJ (BDL_286).
(6) Cobalt-precorrin 4 <=> Cobalt-precorrin 5A. Cobalt-precorrin 4 + S-Adenosyl-L-methionine <=> Cobalt-precorrin 5A + S-Adenosyl-L-homocysteine (R05810, EC 2.1.1.271). Catalysed by precorrin-4/cobalt-precorrin-4 C11-methyltransferase: cobM (BDL_279).
(7) Cobalt-precorrin 5A <=> Cobalt-precorrin 5B. Cobalt-precorrin 5A + H2O <=> Cobalt-precorrin 5B + Acetaldehyde (R07772, EC 3.7.1.12). Catalysed by cobalt-precorrin 5A hydrolase: BDL_295; cobalt-precorrin 5A hydrolase / cobalt-factor III methyltransferase / precorrin-3B C17-methyltransferase: cobJ.
(8) Cobalt-precorrin 5B <=> Cobalt-precorrin 6. Cobalt-precorrin 5B + S-Adenosyl-L-methionine <=> Cobalt-precorrin 6 + S-Adenosyl-L-homocysteine (R07773, EC 2.1.1.195). Catalysed by cobalt-precorrin-5B (C1)-methyltransferase: cbiD (BDL_281).
(9) Cobalt-precorrin 6 <=> Cobalt-dihydro-precorrin 6. Cobalt-precorrin 6 + NADH + H+ <=> Cobalt-dihydro-precorrin 6 + NAD+ (R05812, EC 1.3.1.106). Catalysed by precorrin-6A/cobalt-precorrin-6A reductase: BDL_280.
(10) Cobalt-dihydro-precorrin 6 <=> Cobalt-precorrin 7. Cobalt-dihydro-precorrin 6 + S-Adenosyl-L-methionine <=> Cobalt-precorrin 7 + S-Adenosyl-L-homocysteine + CO2 (R07774, EC 2.1.1.196). Catalysed by precorrin-6B C5,15-methyltransferase / cobalt-precorrin-6B C5,C15-methyltransferase: cbiT (BDL_282).
(11) Cobalt-precorrin 7 <=> Cobalt-precorrin 8. Cobalt-precorrin 7 + S-Adenosyl-L-methionine <=> Cobalt-precorrin 8 + S-Adenosyl-L-homocysteine (R07775, EC 2.1.1.289). Catalysed by precorrin-6B C5,15-methyltransferase / cobalt-precorrin-6B C5,C15-methyltransferase: cbiT.
(12) Cobalt-precorrin 8 <=> Cobyrinate (R05814, EC 5.4.99.60). Catalysed by precorrin-8X/cobalt-precorrin-8 methylmutase: BDL_284.
(13) Cobyrinate <=> Cob(II)yrinate a,c diamide. Cobyrinate + 2 L-Glutamine + 2 ATP + 2 H2O <=> Cob(II)yrinate a,c diamide + 2 L-Glutamate + 2 ADP + 2 Orthophosphate (R05815, EC 6.3.5.11). Catalysed by cobyrinic acid a,c-diamide synthase: BDL_297.

Cobalamin biosynthesis, aerobic, uroporphyrinogen III => precorrin 2 => cobyrinate a,c-diamide (module M00925, partly present):
(1) Uroporphyrinogen III <=> Precorrin 2. Reaction R03194 (cobA, BDL_1020), as in step 1 of module M00924.
(2) Precorrin 2 <=> Precorrin 3A. S-Adenosyl-L-methionine + Precorrin 2 <=> S-Adenosyl-L-homocysteine + Precorrin 3A + H+ (R03948, EC 2.1.1.130). Catalysed by precorrin-2/cobalt-factor-2 C20-methyltransferase: cobI.
(3) Precorrin 3A <=> Precorrin 3B. Precorrin 3A + Oxygen + NADH + H+ <=> Precorrin 3B + NAD+ + H2O (R05217, EC 1.14.13.83). Catalysed by precorrin-3B synthase: cobG (BDL_283).
(4) Precorrin 3B <=> Precorrin 4. S-Adenosyl-L-methionine + Precorrin 3B <=> S-Adenosyl-L-homocysteine + Precorrin 4 (R05180, EC 2.1.1.131). Catalysed by cobalt-precorrin 5A hydrolase / cobalt-factor III methyltransferase / precorrin-3B C17-methyltransferase: cobJ.
(5) Precorrin 4 <=> Precorrin 5. S-Adenosyl-L-methionine + Precorrin 4 <=> S-Adenosyl-L-homocysteine + Precorrin 5 (R05181, EC 2.1.1.133). Catalysed by precorrin-4/cobalt-precorrin-4 C11-methyltransferase: cobM.
(6) Precorrin 5 <=> Precorrin 6X. Reaction R05219. No gene is listed for this step.
(7) Precorrin 6X <=> Precorrin 6Y. Precorrin 6Y + NADP+ <=> Precorrin 6X + NADPH + H+ (R05150, EC 1.3.1.54). Catalysed by precorrin-6A/cobalt-precorrin-6A reductase: BDL_280.
(8) Precorrin 6Y <=> Precorrin 8X. 2 S-Adenosyl-L-methionine + Precorrin 6Y <=> 2 S-Adenosyl-L-homocysteine + Precorrin 8X + CO2 (R05149, EC 2.1.1.132). Catalysed by precorrin-6B C5,15-methyltransferase / cobalt-precorrin-6B C5,C15-methyltransferase: cbiT.
(9) Precorrin 8X <=> Hydrogenobyrinate (R05177, EC 5.4.99.61). Catalysed by precorrin-8X/cobalt-precorrin-8 methylmutase: BDL_284.
(10) Hydrogenobyrinate <=> Hydrogenobyrinate a,c diamide. Hydrogenobyrinate + 2 L-Glutamine + 2 ATP + 2 H2O <=> Hydrogenobyrinate a,c diamide + 2 Orthophosphate + 2 L-Glutamate + 2 ADP (R05224, EC 6.3.5.9). Catalysed by cobyrinic acid a,c-diamide synthase: BDL_297.
(11) Hydrogenobyrinate a,c diamide <=> Cob(II)yrinate a,c diamide. Hydrogenobyrinate a,c diamide + Cobalt ion + ATP + H2O <=> Cob(II)yrinate a,c diamide + Orthophosphate + ADP + H+ (R05227, EC 6.6.1.2). Catalysed by cobaltochelatase CobN: cobN (BDL_292).

KDO2-lipid A biosynthesis, Raetz pathway, LpxL-LpxM type (module M00060, partly present):
(1) UDP-N-acetyl-alpha-D-glucosamine <=> UDP-3-O-(3-hydroxytetradecanoyl)-N-acetylglucosamine. (3R)-3-Hydroxytetradecanoyl-[acyl-carrier protein] + UDP-N-acetyl-alpha-D-glucosamine <=> Acyl-carrier protein + UDP-3-O-(3-hydroxytetradecanoyl)-N-acetylglucosamine (R04567, EC 2.3.1.129). Catalysed by UDP-N-acetylglucosamine acyltransferase: lpxA (BDL_3400).
(2) UDP-3-O-(3-hydroxytetradecanoyl)-N-acetylglucosamine <=> UDP-3-O-(3-hydroxytetradecanoyl)-D-glucosamine. UDP-3-O-(3-hydroxytetradecanoyl)-N-acetylglucosamine + H2O <=> UDP-3-O-(3-hydroxytetradecanoyl)-D-glucosamine + Acetate (R04587, EC 3.5.1.108). Catalysed by UDP-3-O-[3-hydroxymyristoyl] N-acetylglucosamine deacetylase: lpxC (BDL_2403), BDL_2658.
(3) UDP-3-O-(3-hydroxytetradecanoyl)-D-glucosamine <=> UDP-2,3-bis(3-hydroxytetradecanoyl)glucosamine. UDP-3-O-(3-hydroxytetradecanoyl)-D-glucosamine + (3R)-3-Hydroxytetradecanoyl-[acyl-carrier protein] <=> UDP-2,3-bis(3-hydroxytetradecanoyl)glucosamine + Acyl-carrier protein (R04550, EC 2.3.1.191). Catalysed by UDP-3-O-[3-hydroxymyristoyl] glucosamine N-acyltransferase: lpxD (BDL_3398).
(4) UDP-2,3-bis(3-hydroxytetradecanoyl)glucosamine <=> Lipid X. UDP-2,3-bis(3-hydroxytetradecanoyl)glucosamine + H2O <=> UMP + Lipid X (R04549, EC 3.6.1.54). Catalysed by UDP-2,3-diacylglucosamine hydrolase: lpxH (BDL_3296).
(5) UDP-2,3-bis(3-hydroxytetradecanoyl)glucosamine + Lipid X <=> Lipid A disaccharide. UDP-2,3-bis(3-hydroxytetradecanoyl)glucosamine + Lipid X <=> UDP + Lipid A disaccharide (R04606, EC 2.4.1.182). Catalysed by lipid-A-disaccharide synthase: lpxB (BDL_3401).
(6) Lipid A disaccharide <=> 2,3,2'3'-Tetrakis(3-hydroxytetradecanoyl)-D-glucosaminyl-1,6-beta-D-glucosamine 1,4'-bisphosphate. ATP + Lipid A disaccharide <=> ADP + 2,3,2'3'-Tetrakis(3-hydroxytetradecanoyl)-D-glucosaminyl-1,6-beta-D-glucosamine 1,4'-bisphosphate (R04657, EC 2.7.1.130). Catalysed by tetraacyldisaccharide 4'-kinase: lpxK (BDL_1148).
(7) 2,3,2'3'-Tetrakis(3-hydroxytetradecanoyl)-D-glucosaminyl-1,6-beta-D-glucosamine 1,4'-bisphosphate <=> 3-Deoxy-D-manno-octulosonyl-lipid IV(A). 2,3,2'3'-Tetrakis(3-hydroxytetradecanoyl)-D-glucosaminyl-1,6-beta-D-glucosamine 1,4'-bisphosphate + CMP-3-deoxy-D-manno-octulosonate <=> 3-Deoxy-D-manno-octulosonyl-lipid IV(A) + CMP (R04658, EC 2.4.99.12). Catalysed by 3-deoxy-D-manno-octulosonic-acid transferase: BDL_2783.
(8) 3-Deoxy-D-manno-octulosonyl-lipid IV(A) <=> KDO2-lipid IVA. 3-Deoxy-D-manno-octulosonyl-lipid IV(A) + CMP-3-deoxy-D-manno-octulosonate <=> KDO2-lipid IVA + CMP (R05074, EC 2.4.99.13). Catalysed by 3-deoxy-D-manno-octulosonic-acid transferase: BDL_2783.
(9) KDO2-lipid IVA <=> Lauroyl-KDO2-lipid IV(A). Dodecanoyl-[acyl-carrier protein] + KDO2-lipid IVA <=> Lauroyl-KDO2-lipid IV(A) + Acyl-carrier protein (R05146, EC 2.3.1.241). Catalysed by Kdo2-lipid IVA lauroyltransferase/acyltransferase: BDL_1780.
(10) Lauroyl-KDO2-lipid IV(A) <=> KDO2-lipid A. Reaction R05075. No gene is listed for this step.

Methionine biosynthesis, aspartate => homoserine => methionine (module M00017, partly present):
(1) L-Aspartate <=> 4-Phospho-L-aspartate. Reaction R00480 (BDL_3304), as in step 1 of module M00016.
(2) 4-Phospho-L-aspartate <=> L-Aspartate 4-semialdehyde. Reaction R02291 (asd), as in step 2 of module M00016.
(3) L-Aspartate 4-semialdehyde <=> L-Homoserine. Reaction R01773 (BDL_25), as in step 3 of module M00018. Alternatively: Reaction R01775 (BDL_25), as in step 3 of module M00018.
(4) L-Homoserine <=> O-Succinyl-L-homoserine. Succinyl-CoA + L-Homoserine <=> CoA + O-Succinyl-L-homoserine (R01777, EC 2.3.1.46). Catalysed by homoserine O-acetyltransferase/O-succinyltransferase: metX (BDL_1795).
(5) O-Succinyl-L-homoserine <=> L-Cystathionine. Reaction R03260. No gene is listed for this step.
(6) From the product of step 3: L-Homoserine <=> O-Phospho-L-homoserine. Reaction R01771 (thrB), as in step 4 of module M00018.
(7) O-Phospho-L-homoserine <=> L-Cystathionine. Reaction R13363. No gene is listed for this step.
(8) L-Cystathionine <=> L-Homocysteine. L-Cystathionine + H2O <=> L-Homocysteine + Ammonia + Pyruvate (R01286, EC 4.4.1.13). Catalysed by cysteine-S-conjugate beta-lyase: metC (BDL_90).
(9) L-Homocysteine <=> L-Methionine. 5-Methyltetrahydrofolate + L-Homocysteine <=> Tetrahydrofolate + L-Methionine (R00946, EC 2.1.1.13). Catalysed by 5-methyltetrahydrofolate--homocysteine methyltransferase: BDL_1596, metH (BDL_1597). Alternatively: 5-Methyltetrahydropteroyltri-L-glutamate + L-Homocysteine <=> Tetrahydropteroyltri-L-glutamate + L-Methionine (R04405, EC 2.1.1.14). Catalysed by 5-methyltetrahydropteroyltriglutamate--homocysteine methyltransferase: metE (BDL_2890).

Reductive citrate cycle (Arnon-Buchanan cycle) (module M00173, partly present):
(1) Acetyl-CoA <=> Pyruvate. Reaction R01196 or R10866. No gene is listed for this step.
(2) Pyruvate <=> Phosphoenolpyruvate. ATP + Pyruvate + H2O <=> AMP + Phosphoenolpyruvate + Orthophosphate (R00199, EC 2.7.9.2). Catalysed by pyruvate, water dikinase: ppsA (BDL_3408).
(3) Phosphoenolpyruvate <=> Oxaloacetate. Orthophosphate + Oxaloacetate <=> H2O + Phosphoenolpyruvate + CO2 (R00345, EC 4.1.1.31). Catalysed by phosphoenolpyruvate carboxylase: BDL_1022.
(4) Oxaloacetate <=> (S)-Malate. Reaction R00342 (mdh), as in step 10 of module M00009.
(5) (S)-Malate <=> Fumarate. Reaction R01082 (BDL_3612, fumC), as in step 9 of module M00009.
(6) Fumarate <=> Succinate. Reaction R02164 (sdhA, BDL_5071, BDL_5736, sdhC, sdhD), as in step 8 of module M00009.
(7) Succinate <=> Succinyl-CoA. Reaction R00405 (sucD, sucC), as in step 7 of module M00009.
(8) Succinyl-CoA <=> 2-Oxoglutarate. Reaction R01197. No gene is listed for this step.
(9) 2-Oxoglutarate <=> Isocitrate. Reaction R00267 (icd), as in step 3 of module M00009.
(10) Isocitrate <=> cis-Aconitate. Reaction R01900 (acnA), as in step 2 of module M00009.
(11) cis-Aconitate <=> Citrate. Reaction R01325 (acnA), as in step 2 of module M00009.
(12) Citrate <=> (3S)-Citryl-CoA. Reaction R01322. No gene is listed for this step.
(13) (3S)-Citryl-CoA <=> Oxaloacetate + Acetyl-CoA. Reaction R00354. No gene is listed for this step.

Pimeloyl-ACP biosynthesis, BioC-BioH pathway, malonyl-ACP => pimeloyl-ACP (module M00572, partly present):
(1) Malonyl-[acyl-carrier protein] <=> Malonyl-[acp] methyl ester. S-Adenosyl-L-methionine + Malonyl-[acyl-carrier protein] <=> S-Adenosyl-L-homocysteine + Malonyl-[acp] methyl ester (R09543, EC 2.1.1.197). Catalysed by malonyl-CoA O-methyltransferase: BDL_1530.
(2) Malonyl-[acp] methyl ester <=> 3-Ketoglutaryl-[acp] methyl ester. Malonyl-[acp] methyl ester + Malonyl-[acyl-carrier protein] <=> 3-Ketoglutaryl-[acp] methyl ester + CO2 + Acyl-carrier protein (R10115, EC 2.3.1.179). Catalysed by 3-oxoacyl-[acyl-carrier-protein] synthase II: fabF.
(3) 3-Ketoglutaryl-[acp] methyl ester <=> 3-Hydroxyglutaryl-[acp] methyl ester. 3-Ketoglutaryl-[acp] methyl ester + NADPH + H+ <=> 3-Hydroxyglutaryl-[acp] methyl ester + NADP+ (R10116, EC 1.1.1.100). Catalysed by 3-oxoacyl-[acyl-carrier protein] reductase: BDL_1017, fabG, BDL_3997, BDL_4154, BDL_4546, BDL_862.
(4) 3-Hydroxyglutaryl-[acp] methyl ester <=> Enoylglutaryl-[acp] methyl ester. 3-Hydroxyglutaryl-[acp] methyl ester <=> Enoylglutaryl-[acp] methyl ester + H2O (R10117, EC 4.2.1.59). Catalysed by 3-hydroxyacyl-[acyl-carrier-protein] dehydratase: fabZ.
(5) Enoylglutaryl-[acp] methyl ester <=> Glutaryl-[acp] methyl ester. Enoylglutaryl-[acp] methyl ester + NADPH + H+ <=> Glutaryl-[acp] methyl ester + NADP+ (R10118, EC 1.3.1.10). Catalysed by enoyl-[acyl-carrier protein] reductase I: fabI, BDL_3957.
(6) Glutaryl-[acp] methyl ester <=> 3-Ketopimeloyl-[acp] methyl ester. Glutaryl-[acp] methyl ester + Malonyl-[acyl-carrier protein] <=> 3-Ketopimeloyl-[acp] methyl ester + CO2 + Acyl-carrier protein (R10119, EC 2.3.1.179). Catalysed by 3-oxoacyl-[acyl-carrier-protein] synthase II: fabF.
(7) 3-Ketopimeloyl-[acp] methyl ester <=> 3-Hydroxypimeloyl-[acp] methyl ester. 3-Ketopimeloyl-[acp] methyl ester + NADPH + H+ <=> 3-Hydroxypimeloyl-[acp] methyl ester + NADP+ (R10120, EC 1.1.1.100). Catalysed by 3-oxoacyl-[acyl-carrier protein] reductase: BDL_1017, fabG, BDL_3997, BDL_4154, BDL_4546, BDL_862.
(8) 3-Hydroxypimeloyl-[acp] methyl ester <=> Enoylpimeloyl-[acp] methyl ester. 3-Hydroxypimeloyl-[acp] methyl ester <=> Enoylpimeloyl-[acp] methyl ester + H2O (R10121, EC 4.2.1.59). Catalysed by 3-hydroxyacyl-[acyl-carrier-protein] dehydratase: fabZ.
(9) Enoylpimeloyl-[acp] methyl ester <=> Pimeloyl-[acyl-carrier protein] methyl ester. Enoylpimeloyl-[acp] methyl ester + NADPH + H+ <=> Pimeloyl-[acyl-carrier protein] methyl ester + NADP+ (R10122, EC 1.3.1.10). Catalysed by enoyl-[acyl-carrier protein] reductase I: fabI, BDL_3957.
(10) Pimeloyl-[acyl-carrier protein] methyl ester <=> Pimeloyl-[acyl-carrier protein]. Reaction R09725. No gene is listed for this step.

Riboflavin biosynthesis, plants and bacteria, GTP => riboflavin/FMN/FAD (module M00125, partly present):
(1) GTP <=> 2,5-Diamino-6-(5-phospho-D-ribosylamino)pyrimidin-4(3H)-one. GTP + 4 H2O <=> Formate + 2,5-Diamino-6-(5-phospho-D-ribosylamino)pyrimidin-4(3H)-one + 2 Orthophosphate (R00425, EC 3.5.4.25). Catalysed by GTP cyclohydrolase II: ribA (BDL_4172), BDL_4408; 3,4-dihydroxy 2-butanone 4-phosphate synthase / GTP cyclohydrolase II: ribB (BDL_2821).
(2) 2,5-Diamino-6-(5-phospho-D-ribosylamino)pyrimidin-4(3H)-one <=> 5-Amino-6-(5'-phosphoribosylamino)uracil. 2,5-Diamino-6-(5-phospho-D-ribosylamino)pyrimidin-4(3H)-one + H2O <=> 5-Amino-6-(5'-phosphoribosylamino)uracil + Ammonia (R03459, EC 3.5.4.26). Catalysed by diaminohydroxyphosphoribosylaminopyrimidine deaminase / 5-amino-6-(5-phosphoribosylamino)uracil reductase: ribD (BDL_2824), ribD (BDL_4412).
(3) 5-Amino-6-(5'-phosphoribosylamino)uracil <=> 5-Amino-6-(5'-phospho-D-ribitylamino)uracil. 5-Amino-6-(5'-phospho-D-ribitylamino)uracil + NADP+ <=> 5-Amino-6-(5'-phosphoribosylamino)uracil + NADPH + H+ (R03458, EC 1.1.1.193). Catalysed by diaminohydroxyphosphoribosylaminopyrimidine deaminase / 5-amino-6-(5-phosphoribosylamino)uracil reductase: ribD.
(4) 5-Amino-6-(5'-phospho-D-ribitylamino)uracil <=> 5-Amino-6-(1-D-ribitylamino)uracil. Reaction R07280. No gene is listed for this step.
(5) New starting compound: D-Ribulose 5-phosphate <=> L-3,4-Dihydroxybutan-2-one 4-phosphate. D-Ribulose 5-phosphate <=> L-3,4-Dihydroxybutan-2-one 4-phosphate + Formate (R07281, EC 4.1.99.12). Catalysed by 3,4-dihydroxy 2-butanone 4-phosphate synthase: ribB (BDL_1326); 3,4-dihydroxy 2-butanone 4-phosphate synthase / GTP cyclohydrolase II: ribB.
(6) 5-Amino-6-(1-D-ribitylamino)uracil + L-3,4-Dihydroxybutan-2-one 4-phosphate <=> 6,7-Dimethyl-8-(D-ribityl)lumazine. 5-Amino-6-(1-D-ribitylamino)uracil + L-3,4-Dihydroxybutan-2-one 4-phosphate <=> 6,7-Dimethyl-8-(D-ribityl)lumazine + 2 H2O + Orthophosphate (R04457, EC 2.5.1.78). Catalysed by 6,7-dimethyl-8-ribityllumazine synthase: ribH (BDL_2820).
(7) 6,7-Dimethyl-8-(D-ribityl)lumazine <=> Riboflavin. 2 6,7-Dimethyl-8-(D-ribityl)lumazine <=> Riboflavin + 5-Amino-6-(1-D-ribitylamino)uracil (R00066, EC 2.5.1.9). Catalysed by riboflavin synthase: ribE (BDL_2823).
(8) Riboflavin <=> FMN. ATP + Riboflavin <=> ADP + FMN (R00549, EC 2.7.1.26). Catalysed by riboflavin kinase / FMN adenylyltransferase: ribF (BDL_1116).
(9) FMN <=> FAD. ATP + FMN <=> Diphosphate + FAD (R00161, EC 2.7.7.2). Catalysed by riboflavin kinase / FMN adenylyltransferase: ribF.

C5 isoprenoid biosynthesis, non-mevalonate pathway (module M00096, partly present):
(1) D-Glyceraldehyde 3-phosphate + Pyruvate <=> 1-Deoxy-D-xylulose 5-phosphate. Pyruvate + D-Glyceraldehyde 3-phosphate <=> 1-Deoxy-D-xylulose 5-phosphate + CO2 (R05636, EC 2.2.1.7). Catalysed by 1-deoxy-D-xylulose-5-phosphate synthase: dxs (BDL_5161).
(2) 1-Deoxy-D-xylulose 5-phosphate <=> 2-C-Methyl-D-erythritol 4-phosphate. 2-C-Methyl-D-erythritol 4-phosphate + NADP+ <=> 1-Deoxy-D-xylulose 5-phosphate + NADPH + H+ (R05688, EC 1.1.1.267). Catalysed by 1-deoxy-D-xylulose-5-phosphate reductoisomerase: dxr (BDL_3394).
(3) 2-C-Methyl-D-erythritol 4-phosphate <=> 4-(Cytidine 5'-diphospho)-2-C-methyl-D-erythritol. 2-C-Methyl-D-erythritol 4-phosphate + CTP <=> 4-(Cytidine 5'-diphospho)-2-C-methyl-D-erythritol + Diphosphate (R05633, EC 2.7.7.60). Catalysed by 2-C-methyl-D-erythritol 4-phosphate cytidylyltransferase: ispD (BDL_3451).
(4) 4-(Cytidine 5'-diphospho)-2-C-methyl-D-erythritol <=> 2-Phospho-4-(cytidine 5'-diphospho)-2-C-methyl-D-erythritol. 4-(Cytidine 5'-diphospho)-2-C-methyl-D-erythritol + ATP <=> 2-Phospho-4-(cytidine 5'-diphospho)-2-C-methyl-D-erythritol + ADP (R05634, EC 2.7.1.148). Catalysed by 4-diphosphocytidyl-2-C-methyl-D-erythritol kinase: ispE (BDL_1455).
(5) 2-Phospho-4-(cytidine 5'-diphospho)-2-C-methyl-D-erythritol <=> 2-C-Methyl-D-erythritol 2,4-cyclodiphosphate. 2-Phospho-4-(cytidine 5'-diphospho)-2-C-methyl-D-erythritol <=> 2-C-Methyl-D-erythritol 2,4-cyclodiphosphate + CMP (R05637, EC 4.6.1.12). Catalysed by 2-C-methyl-D-erythritol 2,4-cyclodiphosphate synthase: ispF (BDL_3452).
(6) 2-C-Methyl-D-erythritol 2,4-cyclodiphosphate <=> 1-Hydroxy-2-methyl-2-butenyl 4-diphosphate. 2-C-Methyl-D-erythritol 2,4-cyclodiphosphate + 2 Reduced ferredoxin <=> 1-Hydroxy-2-methyl-2-butenyl 4-diphosphate + H2O + 2 Oxidized ferredoxin (R08689, EC 1.17.7.1). Catalysed by (E)-4-hydroxy-3-methylbut-2-enyl-diphosphate synthase: ispG (BDL_60). Alternatively: 1-Hydroxy-2-methyl-2-butenyl 4-diphosphate + H2O + Oxidized flavodoxin <=> 2-C-Methyl-D-erythritol 2,4-cyclodiphosphate + Reduced flavodoxin (R10859, EC 1.17.7.3). Catalysed by (E)-4-hydroxy-3-methylbut-2-enyl-diphosphate synthase: ispG.
(7) 1-Hydroxy-2-methyl-2-butenyl 4-diphosphate <=> Isopentenyl diphosphate. 1-Hydroxy-2-methyl-2-butenyl 4-diphosphate + 2 Reduced ferredoxin + 2 H+ <=> Isopentenyl diphosphate + 2 Oxidized ferredoxin + H2O (R05884, EC 1.17.7.4). Catalysed by 4-hydroxy-3-methylbut-2-en-1-yl diphosphate reductase: ispH (BDL_1104), ispH (BDL_5636).
(8) Isopentenyl diphosphate <=> Dimethylallyl diphosphate. Reaction R01123. No gene is listed for this step.

Heme biosynthesis, bacteria, glutamyl-tRNA => coproporphyrin III => heme (module M00926, partly present):
(1) L-Glutamyl-tRNA(Glu) <=> (S)-4-Amino-5-oxopentanoate. Reaction R04109 (hemA), as in step 2 of module M00121.
(2) (S)-4-Amino-5-oxopentanoate <=> 5-Aminolevulinate. Reaction R02272 (hemL, BDL_5639), as in step 3 of module M00121.
(3) 5-Aminolevulinate <=> Porphobilinogen. Reaction R00036 (BDL_2213), as in step 4 of module M00121.
(4) Porphobilinogen <=> Hydroxymethylbilane. Reaction R00084 (hemC), as in step 5 of module M00121.
(5) Hydroxymethylbilane <=> Uroporphyrinogen III. Reaction R03165 (BDL_1020), as in step 6 of module M00121.
(6) Uroporphyrinogen III <=> Coproporphyrinogen III. Reaction R03197 (hemE), as in step 7 of module M00121.
(7) Coproporphyrinogen III <=> Coproporphyrin III. Coproporphyrinogen III + 3 Oxygen <=> Coproporphyrin III + 3 Hydrogen peroxide (R04178, EC 1.3.3.15). Catalysed by protoporphyrinogen/coproporphyrinogen III oxidase: BDL_4572.
(8) Coproporphyrin III <=> Fe-coproporphyrin III. Fe-coproporphyrin III + 2 H+ <=> Coproporphyrin III + Fe2+ (R11329, EC 4.99.1.9). Catalysed by protoporphyrin/coproporphyrin ferrochelatase: hemH.
(9) Fe-coproporphyrin III <=> Heme. Reaction R11522. No gene is listed for this step.

Phenylacetate degradation, phenylaxetate => acetyl-CoA/succinyl-CoA (module M00878, partly present):
(1) Phenylacetic acid <=> Phenylacetyl-CoA. ATP + Phenylacetic acid + CoA <=> AMP + Diphosphate + Phenylacetyl-CoA (R02539, EC 6.2.1.30). Catalysed by phenylacetate-CoA ligase: paaF (BDL_2371), BDL_3988.
(2) Phenylacetyl-CoA <=> 2-(1,2-Epoxy-1,2-dihydrophenyl)acetyl-CoA. Phenylacetyl-CoA + Oxygen + NADPH + H+ <=> 2-(1,2-Epoxy-1,2-dihydrophenyl)acetyl-CoA + H2O + NADP+ (R09838, EC 1.14.13.149). Catalysed by ring-1,2-phenylacetyl-CoA epoxidase subunit PaaA: BDL_2156; ring-1,2-phenylacetyl-CoA epoxidase subunit PaaB: BDL_2155; ring-1,2-phenylacetyl-CoA epoxidase subunit PaaC: BDL_2154; ring-1,2-phenylacetyl-CoA epoxidase subunit PaaD: paaJ (BDL_2153); ring-1,2-phenylacetyl-CoA epoxidase subunit PaaE: BDL_2152.
(3) 2-(1,2-Epoxy-1,2-dihydrophenyl)acetyl-CoA <=> 2-Oxepin-2(3H)-ylideneacetyl-CoA (R09837, EC 5.3.3.18). Catalysed by 2-(1,2-epoxy-1,2-dihydrophenyl)acetyl-CoA isomerase: paaB (BDL_2373), BDL_3985.
(4) 2-Oxepin-2(3H)-ylideneacetyl-CoA <=> 3-Oxo-5,6-dehydrosuberyl-CoA semialdehyde. Reaction R09836. No gene is listed for this step.
(5) 3-Oxo-5,6-dehydrosuberyl-CoA semialdehyde <=> 3-Oxo-5,6-dehydrosuberyl-CoA. Reaction R09820. No gene is listed for this step.
(6) 3-Oxo-5,6-dehydrosuberyl-CoA <=> 5-Carboxy-2-pentenoyl-CoA. 3-Oxo-5,6-dehydrosuberyl-CoA + CoA <=> 5-Carboxy-2-pentenoyl-CoA + Acetyl-CoA (R09839, EC 2.3.1.223). Catalysed by 2-(1,2-epoxy-1,2-dihydrophenyl)acetyl-CoA isomerase: paaB, BDL_3985.
(7) 5-Carboxy-2-pentenoyl-CoA <=> (3S)-3-Hydroxyadipyl-CoA. 5-Carboxy-2-pentenoyl-CoA + H2O <=> (3S)-3-Hydroxyadipyl-CoA (R06942, EC 4.2.1.17). Catalysed by enoyl-CoA hydratase: BDL_2376; 3-hydroxyacyl-CoA dehydrogenase / enoyl-CoA hydratase / 3-hydroxybutyryl-CoA epimerase: BDL_1881.
(8) (3S)-3-Hydroxyadipyl-CoA <=> 3-Oxoadipyl-CoA. (3S)-3-Hydroxyadipyl-CoA + NAD+ <=> 3-Oxoadipyl-CoA + NADH + H+ (R06941, EC 1.1.1.35). Catalysed by 3-hydroxyacyl-CoA dehydrogenase / enoyl-CoA hydratase / 3-hydroxybutyryl-CoA epimerase: BDL_1881.
(9) 3-Oxoadipyl-CoA <=> Succinyl-CoA. Succinyl-CoA + Acetyl-CoA <=> CoA + 3-Oxoadipyl-CoA (R00829, EC 2.3.1.16). Catalysed by acetyl-CoA acyltransferase: BDL_3504, BDL_1354.

NAD biosynthesis, tryptophan => quinolinate => NAD (module M00912, partly present):
(1) L-Tryptophan <=> L-Formylkynurenine. L-Tryptophan + Oxygen <=> L-Formylkynurenine (R00678, EC 1.13.11.11). Catalysed by tryptophan 2,3-dioxygenase: kynA (BDL_1180).
(2) L-Formylkynurenine <=> L-Kynurenine. L-Formylkynurenine + H2O <=> Formate + L-Kynurenine (R01959, EC 3.5.1.9). Catalysed by arylformamidase: kynB (BDL_1178).
(3) L-Kynurenine <=> 3-Hydroxy-L-kynurenine. Reaction R01960. No gene is listed for this step.
(4) 3-Hydroxy-L-kynurenine <=> 3-Hydroxyanthranilate. 3-Hydroxy-L-kynurenine + H2O <=> 3-Hydroxyanthranilate + L-Alanine (R02668, EC 3.7.1.3). Catalysed by kynureninase: kynU (BDL_1179).
(5) 3-Hydroxyanthranilate <=> 2-Amino-3-carboxymuconate semialdehyde. Reaction R02665. No gene is listed for this step.
(6) 2-Amino-3-carboxymuconate semialdehyde <=> Quinolinate. Quinolinate + H2O <=> 2-Amino-3-carboxymuconate semialdehyde (R04293). Non-enzymatic.
(7) Quinolinate <=> Nicotinate D-ribonucleotide. Reaction R03348 (nadC), as in step 3 of module M00115.
(8) Nicotinate D-ribonucleotide <=> Deamino-NAD+. Reaction R03005 (nadD), as in step 4 of module M00115.
(9) Deamino-NAD+ <=> NAD+. Reaction R00189 (nadE), as in step 5 of module M00115. Alternatively: Reaction R00257 (nadE), as in step 5 of module M00115.

De novo pyrimidine biosynthesis, glutamine (+ PRPP) => UMP (module M00051, partly present):
(1) L-Glutamine <=> Carbamoyl phosphate. 2 ATP + L-Glutamine + HCO3- + H2O <=> 2 ADP + Orthophosphate + L-Glutamate + Carbamoyl phosphate (R00575, EC 6.3.5.5). Catalysed by carbamoyl-phosphate synthase large subunit: carB (BDL_665); carbamoyl-phosphate synthase small subunit: carA (BDL_667).
(2) Carbamoyl phosphate <=> N-Carbamoyl-L-aspartate. Carbamoyl phosphate + L-Aspartate <=> Orthophosphate + N-Carbamoyl-L-aspartate (R01397, EC 2.1.3.2). Catalysed by aspartate carbamoyltransferase catalytic subunit: pyrB (BDL_2756), pyrB (BDL_4489).
(3) N-Carbamoyl-L-aspartate <=> (S)-Dihydroorotate. (S)-Dihydroorotate + H2O <=> N-Carbamoyl-L-aspartate (R01993, EC 3.5.2.3). Catalysed by dihydroorotase: pyrC (BDL_2528), pyrC (BDL_2757), pyrC (BDL_4880).
(4) (S)-Dihydroorotate <=> Orotate. (S)-Dihydroorotate + Quinone <=> Orotate + Hydroquinone (R01868, EC 1.3.5.2). Catalysed by dihydroorotate dehydrogenase: pyrD (BDL_397).
(5) Orotate + 5-Phospho-alpha-D-ribose 1-diphosphate <=> Orotidine 5'-phosphate. Orotidine 5'-phosphate + Diphosphate <=> Orotate + 5-Phospho-alpha-D-ribose 1-diphosphate (R01870, EC 2.4.2.10). Catalysed by orotate phosphoribosyltransferase: pyrE (BDL_2143).
(6) Orotidine 5'-phosphate <=> UMP. Orotidine 5'-phosphate <=> UMP + CO2 (R00965, EC 4.1.1.23). Catalysed by orotidine-5'-phosphate decarboxylase: pyrF (BDL_2477).

Thiamine biosynthesis, prokaryotes, AIR (+ DXP/glycine) => TMP/TPP (module M00895, partly present):
(1) Sulfur-carrier protein <=> Adenylyl-[sulfur-carrier protein]. Reaction R07459. No gene is listed for this step.
(2) Adenylyl-[sulfur-carrier protein] <=> Thiocarboxy-[sulfur-carrier protein]. Reaction R07461. No gene is listed for this step.
(3) New starting compound: Glycine <=> Iminoglycine. Glycine + Oxygen <=> Iminoglycine + Hydrogen peroxide (R07463, EC 1.4.3.19). Catalysed by glycine oxidase: BDL_2244.
(4) 1-Deoxy-D-xylulose 5-phosphate + Iminoglycine + Thiocarboxy-[sulfur-carrier protein] <=> 2-[(2R,5Z)-2-Carboxy-4-methylthiazol-5(2H)-ylidene]ethyl phosphate. 1-Deoxy-D-xylulose 5-phosphate + Iminoglycine + Thiocarboxy-[sulfur-carrier protein] <=> 2-[(2R,5Z)-2-Carboxy-4-methylthiazol-5(2H)-ylidene]ethyl phosphate + Sulfur-carrier protein + 2 H2O (R10247, EC 2.8.1.10). Catalysed by thiazole synthase: BDL_2246.
(5) 2-[(2R,5Z)-2-Carboxy-4-methylthiazol-5(2H)-ylidene]ethyl phosphate <=> 2-(2-Carboxy-4-methylthiazol-5-yl)ethyl phosphate. Reaction R09977. No gene is listed for this step.
(6) New starting compound: Aminoimidazole ribotide <=> 4-Amino-2-methyl-5-(phosphooxymethyl)pyrimidine. Aminoimidazole ribotide + S-Adenosyl-L-methionine <=> 4-Amino-2-methyl-5-(phosphooxymethyl)pyrimidine + 5'-Deoxyadenosine + L-Methionine + Formate + CO (R03472, EC 4.1.99.17). Catalysed by phosphomethylpyrimidine synthase: thiC (BDL_732).
(7) 4-Amino-2-methyl-5-(phosphooxymethyl)pyrimidine <=> 4-Amino-5-hydroxymethyl-2-methylpyrimidine diphosphate. Reaction R04509 (BDL_2750, thiD), as in step 3 of module M00899.
(8) 4-Amino-5-hydroxymethyl-2-methylpyrimidine diphosphate + 2-(2-Carboxy-4-methylthiazol-5-yl)ethyl phosphate <=> Thiamin monophosphate. 4-Amino-5-hydroxymethyl-2-methylpyrimidine diphosphate + 2-(2-Carboxy-4-methylthiazol-5-yl)ethyl phosphate <=> Thiamin monophosphate + Diphosphate + CO2 (R10712, EC 2.5.1.3). Catalysed by thiamine-phosphate pyrophosphorylase: thiE, BDL_5195.
(9) Thiamin monophosphate <=> Thiamin diphosphate. ATP + Thiamin monophosphate <=> ADP + Thiamin diphosphate (R00617, EC 2.7.4.16). Catalysed by thiamine-monophosphate kinase: thiL (BDL_2480).

Pyridoxal phosphate biosynthesis, erythrose-4P => pyridoxal-P (module M00124, partly present):
(1) D-Erythrose 4-phosphate <=> 4-Phospho-D-erythronate. Reaction R01825. No gene is listed for this step.
(2) 4-Phospho-D-erythronate <=> 2-Oxo-3-hydroxy-4-phosphobutanoate. Reaction R04210. No gene is listed for this step.
(3) 2-Oxo-3-hydroxy-4-phosphobutanoate <=> O-Phospho-4-hydroxy-L-threonine. O-Phospho-4-hydroxy-L-threonine + 2-Oxoglutarate <=> 2-Oxo-3-hydroxy-4-phosphobutanoate + L-Glutamate (R05085, EC 2.6.1.52). Catalysed by phosphoserine aminotransferase: serC.
(4) O-Phospho-4-hydroxy-L-threonine <=> 2-Amino-3-oxo-4-phosphonooxybutyrate. O-Phospho-4-hydroxy-L-threonine + NAD+ <=> 2-Amino-3-oxo-4-phosphonooxybutyrate + NADH + H+ (R05681, EC 1.1.1.262). Catalysed by 4-hydroxythreonine-4-phosphate dehydrogenase: pdxA (BDL_1344).
(5) 2-Amino-3-oxo-4-phosphonooxybutyrate <=> 3-Amino-2-oxopropyl phosphate. 2-Amino-3-oxo-4-phosphonooxybutyrate <=> 3-Amino-2-oxopropyl phosphate + CO2 (R07406, EC 1.1.1.262). Catalysed by 4-hydroxythreonine-4-phosphate dehydrogenase: pdxA.
(6) 3-Amino-2-oxopropyl phosphate <=> Pyridoxine phosphate. 3-Amino-2-oxopropyl phosphate + 1-Deoxy-D-xylulose 5-phosphate <=> Pyridoxine phosphate + Orthophosphate + 2 H2O (R05838, EC 2.6.99.2). Catalysed by pyridoxine 5-phosphate synthase: pdxJ (BDL_3015).
